Path2Models BMID000000141327: Geraniol degradation
Organism: Enterobacter aerogenes (strain ATCC 13048 / DSM 30053 / JCM 1235 / KCTC 2190 / NBRC 13534 / NCIMB 10102 / NCTC 10006)
4 reactions and 5 genes.
The model assigns no subsystems; reactions are grouped by the KEGG pathway of their KEGG reaction, so a group may be only a fragment of its pathway. Arrows are two-way because the pipeline did not curate directions.

1. 3-methylcrotonyl-CoA:acetyl-CoA C-acyltransferase, EC 2.3.1.16
   CoA + 5-methyl-3-oxo-4-hexenoyl-CoA <=> acetyl-CoA(4-) + 3-methylbut-2-enoyl-CoA  (intracellular)
   Genes: EAE_08045 or EAE_24670

2. 7-methyl-3-oxo-6-octenoyl-CoA:acetyl-CoA C-acyltransferase, EC 2.3.1.-, 2.3.1.16
   CoA + 7-methyl-3-oxooct-6-enoyl-CoA OK <=> acetyl-CoA(4-) + 5-methylhex-4-enoyl-CoA  (intracellular)
   Genes: EAE_08045 or EAE_24670

3. 3-hydroxy-5-methylhex-4-enoyl-CoA:NAD+ oxidoreductase, EC 1.1.1.35
   H(+) + NADH(2-) + 5-methyl-3-oxo-4-hexenoyl-CoA <=> 3-hydroxy-5-methylhex-4-enoyl-CoA + NAD(+)  (intracellular)
   Genes: EAE_08050 or EAE_24665

4. 3-hydroxy-5-methylhex-4-enoyl-CoA hydro-lyase, EC 4.2.1.-, 4.2.1.17
   H2O + (2E)-5-methylhexa-2,4-dienoyl-CoA <=> 3-hydroxy-5-methylhex-4-enoyl-CoA  (intracellular)
   Genes: EAE_08050 or EAE_20490 or EAE_24665